iJL197 (jclachance/iJL208): genome-scale metabolic model of an organism or community that the file does not name
File iJL208_2018_11_20_18:36:33.json in the GitHub repository jclachance/iJL208.

The model has 361 reactions, 352 metabolites and 203 genes. Metabolites by compartment: cytosol 266, extracellular space 86.

Subsystems (reactions, genes):
- Extracellular exchange: 83, 0
- Transport: 64, 42
- Nucleotide Salvage Pathway: 62, 32
- tRNA Charging: 22, 26
- Amino acid salvage: 17, 7
- Cofactor and Prosthetic Group Biosynthesis: 17, 15
- Membrane Lipid Metabolism: 15, 13
- Inorganic Ion Transport and Metabolism: 14, 10
- Glycolysis/Gluconeogenesis: 12, 15
- Alternate Carbon Metabolism: 11, 13
- Reactions with no subsystem: 8, 5
- Glycerophospholipid Metabolism: 5, 4
- Folate Metabolism: 5, 3
- Cell Enveloppe Biosynthesis: 5, 4
- Pentose Phosphate Pathway: 5, 5
- Intracellular demand: 4, 0
- Oxydoreduction balance: 4, 3
- Pyruvate Metabolism: 3, 3
- Biomass and maintenance functions: 2, 0
- Energy Metabolism: 1, 8
- Sulfur Metabolism: 1, 1
- Anaplerotic Reactions: 1, 1

Biomass reaction Biomass objective function: 0.0004 10-Formyltetrahydrofolate [cytosol] + 0.0141109 1,2-Diacyl-sn-glycerol [cytosol] + 0.001 5-Formyltetrahydrofolate [cytosol] + 0.3199 Capsular polysaccharide M. florum [extracellular space] + 0.342076 L-Alanyl-tRNA(Ala) [cytosol] + 2.228e-12 S-Adenosyl-L-methionine [cytosol] + 0.0815901 L-Arginyl-tRNA(Arg) [cytosol] + 0.001 L-ascorbate-6-phosphate [cytosol] + 0.339866 L-Asparaginyl-tRNA(Asn) [cytosol] + 0.205108 L-Aspartyl-tRNA(Asp) [cytosol] + 0.160537 ATP [cytosol] + 0.0032 Calcium [cytosol] + 0.004737 Chloride [cytosol] + 0.001 Cardiolipin [cytosol] + 0.000576 Coenzyme A [cytosol] + 0.003158 Co2+ [cytosol] + 0.000120796 N-acylsphingosine/Ceramide [cytosol] + 0.117192 CTP [cytosol] + 0.0394483 L-Cysteinyl-tRNA(Cys) [cytosol] + 0.0626996 dATP [cytosol] + 0.0246069 dCTP [cytosol] + 0.0224071 dGTP [cytosol] + 0.0641777 dTTP [cytosol] + Flavin adenine dinucleotide oxidized [cytosol] + 0.0034 Fe3+ [cytosol] + 2.228e-12 N-Formylmethionyl-tRNA [cytosol] + 0.118348 L-Glutaminyl-tRNA(Gln) [cytosol] + 0.26136 L-Glutamyl-tRNA(Glu) [cytosol] + 0.414111 Glycyl-tRNA(Gly) [cytosol] + 0.150266 GTP [cytosol] + 0.0453561 L-Histidyl-tRNA(His) [cytosol] + 0.520291 L-Isoleucyl-tRNA(Ile) [cytosol] + 0.7063 potassium [cytosol] + 0.451932 L-Leucyl-tRNA(Leu) [cytosol] + 0.001 lipoate (protein bound) [cytosol] + 4.15326e-05 LysoPhosphatidylinositol 3,4,5-triphosphate [cytosol] + 0.399367 L-Lysine-tRNA (Lys) [cytosol] + 0.100479 L-Methionyl-tRNA (Met) [cytosol] + 0.1017 magnesium [cytosol] + 0.000223 5,10-Methylenetetrahydrofolate [cytosol] + 0.003158 Mn2+ [cytosol] + 0.003158 Molybdate [cytosol] + 0.001 Sodium [cytosol] + 0.0009 Nicotinamide adenine dinucleotide [cytosol] + 0.0162 Nicotinamide adenine dinucleotide phosphate [cytosol] + 0.003158 Nickel [cytosol] + 0.001 Ornithine [cytosol] + 5.09027e-05 1,2-dioctadecanoyl-sn-glycerol 3-phosphate/Phosphatidic acid [cytosol] + 0.000302875 Phosphatidylinositol 3,4,5-triphosphate [cytosol] + 6.97993e-05 1-Phosphatidyl-D-myo-inositol [cytosol] + 0.001 Pantetheine 4'-phosphate [cytosol] + 0.00395416 Phosphatidylcholine [cytosol] + 0.00172846 Phosphatidylglycerol [cytosol] + 0.230462 L-Phenylalanyl-tRNA(Phe) [cytosol] + 0.124751 L-Prolyl-tRNA(Pro) [cytosol] + 0.035 Putrescine [cytosol] + 0.000223 Riboflavin [cytosol] + 0.001 Sulfur [cytosol] + 0.376359 L-Seryl-tRNA(Ser) [cytosol] + 0.00686844 Sphingomyelin betaine [cytosol] + 0.007 Spermidine [cytosol] + 0.000223 5,6,7,8-Tetrahydrofolate [cytosol] + 0.000223 Thiamine diphosphate [cytosol] + 0.25926 L-Threonyl-tRNA(Thr) [cytosol] + 0.0393932 L-Tryptophanyl-tRNA(Trp) [cytosol] + 0.138592 L-Tyrosyl-tRNA(Tyr) [cytosol] + 0.135523 UTP [cytosol] + 0.305255 L-Valyl-tRNA(Val) [cytosol] + 0.003158 Zinc [cytosol] => 0.118348 L-Glutamyl-tRNA(Gln) [cytosol] + 0.342076 tRNA(Ala) [cytosol] + 0.0815901 tRNA(Arg) [cytosol] + 0.339866 tRNA(Asn) [cytosol] + 0.205108 tRNA(Asp) [cytosol] + 0.0394483 tRNA(Cys) [cytosol] + 0.26136 tRNA (Glu) [cytosol] + 0.414111 tRNA(Gly) [cytosol] + 0.0453561 tRNA(His) [cytosol] + 0.520291 tRNA(Ile) [cytosol] + 0.451932 tRNA(Leu) [cytosol] + 0.399367 tRNA(Lys) [cytosol] + 0.100479 tRNA(Met) [cytosol] + 0.230462 tRNA(Phe) [cytosol] + 0.124751 tRNA(Pro) [cytosol] + 0.376359 tRNA(Ser) [cytosol] + 0.25926 tRNA(Thr) [cytosol] + 0.0393932 tRNA(Trp) [cytosol] + 0.138592 tRNA(Tyr) [cytosol] + 0.305255 tRNA(Val) [cytosol]